AGORA 1.03 Haemophilus influenzae R2846: Pyrimidine catabolism
Organism: Haemophilus influenzae R2846
13 reactions and 8 genes.

1. Cytosine Deaminase (CSND), EC 3.5.4.1
   cytosine + H2O + H+ -> Ammonium + uracil  (cytosol)
   Genes: g.545.peg.137

2. Pyrimidine-Nucleoside Phosphorylase (Uracil) (PYNP2r), EC 2.4.2.2, 2.4.2.3
   phosphate + Uridine <-> alpha-D-Ribose 1-phosphate + uracil  (cytosol)
   Genes: g.545.peg.1502

3. dCTP aminohydrolase (dUMP-forming) (DCTPAH)
   dCTP + 2 H2O -> dUMP + Ammonium + Diphosphate  (cytosol)
   Genes: g.545.peg.1312

4. 5-Nucleotidase (dUMP) (NTD1), EC 3.1.3.5, 3.1.3.89
   dUMP + H2O -> Deoxyuridine + phosphate  (cytosol)
   Genes: g.545.peg.1584 or g.545.peg.448

5. DUTP Diphosphatase (DUTPDP), EC 3.6.1.-, 3.6.1.23, 3.6.1.9
   dUTP + H2O -> dUMP + H+ + Diphosphate  (cytosol)
   Genes: g.545.peg.230

6. 5-Methylcytosine aminohydrolase (MCSNAH1r)
   5-Methylcytosine + H2O + H+ -> Ammonium + Thymine  (cytosol)
   Genes: g.545.peg.137

7. 5-Nucleotidase (dCMP) (NTD3), EC 3.1.3.5, 3.1.3.89
   dCMP + H2O -> Deoxycytidine + phosphate  (cytosol)
   Genes: g.545.peg.1584

8. Deoxycytidine Deaminase (DCYTD), EC 3.5.4.5
   Deoxycytidine + H2O + H+ -> Deoxyuridine + Ammonium  (cytosol)
   Genes: g.545.peg.1312 or g.545.peg.1583

9. 5-Nucleotidase (CMP) (NTD4), EC 3.1.3.5, 3.1.3.91
   CMP + H2O -> Cytidine + phosphate  (cytosol)
   Genes: g.545.peg.1584

10. Cytidine Deaminase (CYTD), EC 3.5.4.5
   Cytidine + H2O + H+ -> Ammonium + Uridine  (cytosol)
   Genes: g.545.peg.1312 or g.545.peg.1583

11. 5-Nucleotidase (dTMP) (NTD5), EC 3.1.3.35, 3.1.3.5, 3.1.3.89
   dTMP + H2O -> phosphate + Thymidine  (cytosol)
   Genes: g.545.peg.1584

12. P1,P4-Bis(5-nucleosyl)-tetraphosphate nucleotidohydrolase (UP4GH)
   H2O + P1,P4-Bis(5-uridyl) tetraphosphate; UppppU <-> 2 H+ + UMP + UTP  (cytosol)
   Genes: g.545.peg.620

13. 5-Nucleotidase (UMP) (NTD2), EC 3.1.3.5
   H2O + UMP -> phosphate + Uridine  (cytosol)
   Genes: g.545.peg.1584

Genes: g.545.peg.137, g.545.peg.1312, g.545.peg.1583, g.545.peg.230, g.545.peg.1584, g.545.peg.448, g.545.peg.1502, g.545.peg.620